One subsystem of GCF_009876345.1 (pascalaldo/bigg_models_data), a genome-scale metabolic model of an organism or community that the file does not name: 10 reactions and 17 genes.
The model file names no subsystems; reactions are grouped by the subsystem or pathway that their identifiers have in BiGG, VMH, KEGG or MetaCyc, so a group may be only a fragment of its pathway.

1. Alanine glyoxylate aminotransferase  irreversible, EC 2.6.1.44
   L-Alanine + Glyoxylate ⇌ Glycine + Pyruvate  (cytosol)
   Genes: CLOINNGCF_009876345_19575
   Rhea 24248, 24249; KEGG R00369; MetaNetX MNXR95618

2. Glycine hydroxymethyltransferase, reversible, EC 2.1.2.1
   L-Serine + 5,6,7,8-Tetrahydrofolate ⇌ Glycine + H2O + 5,10-Methylenetetrahydrofolate  (cytosol)
   Genes: CLOINNGCF_009876345_10575
   Rhea 15481, 15482; KEGG R00945; MetaNetX MNXR100142

3. D-serine dehydrogenase
   NADP+ + D-Serine ⇌ 2-Aminomalonate semialdehyde + H+ + NADPH  (cytosol)
   Genes: CLOINNGCF_009876345_16625
   Rhea 30107, 30108; MetaNetX MNXR97797

4. L-serine dehydrogenase, EC 1.1.1.276
   NADP+ + L-Serine ⇌ 2-Aminomalonate semialdehyde + H+ + NADPH  (cytosol)
   Genes: CLOINNGCF_009876345_16625
   Rhea 21596, 21597; KEGG R06126; MetaNetX MNXR101242

5. Glycerate kinase, EC 2.7.1.165, 2.7.1.31
   ATP + (R)-Glycerate → D-Glycerate 2-phosphate + ADP + H+  (cytosol)
   Genes: CLOINNGCF_009876345_03025
   Rhea 27377, 27378; KEGG R08572; MetaNetX MNXR100329

6. Homoserine dehydrogenase  NADH   irreversible, EC 1.1.1.3
   L-Aspartate 4-semialdehyde + H+ + NADH → L-Homoserine + NAD+  (cytosol)
   Genes: CLOINNGCF_009876345_11405
   Rhea 15757, 15758; KEGG R01773; MetaNetX MNXR100735

7. Phosphoglycerate dehydrogenase, EC 1.1.1.95
   3-Phospho-D-glycerate + NAD+ → 3-Phosphohydroxypyruvate + H+ + NADH  (cytosol)
   Genes: CLOINNGCF_009876345_03340 or CLOINNGCF_009876345_04325 or CLOINNGCF_009876345_07680 or CLOINNGCF_009876345_18615 or CLOINNGCF_009876345_20705 or CLOINNGCF_009876345_21600 or (CLOINNGCF_009876345_07680 and CLOINNGCF_009876345_08390)
   Rhea 12641, 12642; KEGG R01513; MetaNetX MNXR102527

8. Phosphoserine transaminase, EC 2.6.1.52
   3-Phosphohydroxypyruvate + L-Glutamate → 2-Oxoglutarate + O-Phospho-L-serine  (cytosol)
   Genes: CLOINNGCF_009876345_20710
   Rhea 14329, 14330; KEGG R04173; MetaNetX MNXR103225

9. Phosphoserine phosphatase (L-serine), EC 3.1.3.3
   H2O + O-Phospho-L-serine → Phosphate + L-Serine  (cytosol)
   Genes: CLOINNGCF_009876345_00030
   Rhea 21208, 21209; KEGG R00582; MetaNetX MNXR103260

10. L-serine deaminase, EC 4.3.1.15, 4.3.1.17, 4.3.1.19
   L-Serine → Ammonium + Pyruvate  (cytosol)
   Genes: CLOINNGCF_009876345_00865 or CLOINNGCF_009876345_16420 or CLOINNGCF_009876345_19420
   Rhea 19169, 19170; KEGG R00220, R00223; MetaNetX MNXR104339

Subsystem: Glycine and Serine Metabolism